tarmodooiiiuuu (hongzhonglu/AlphaGEM): SLIME reaction (part 1 of 2)
Organism: Saccharomyces cerevisiae S288C
188 reactions.

reaction | equation | compartment | EC | gene rule | PMID
inositol-P-ceramide B' (C24) [Golgi] SLIME rxn | inositol-P-ceramide B' (C24) [Golgi apparatus] -> 0.910264 inositol-P-ceramide backbone [Golgi apparatus] + 0.284483 C18:0 chain [cytosol] + 0.368644 C24:0 chain [cytosol] | several | - | - | -
lipid chain pseudoreaction | 0.00808584 C16:0 chain + 0.0237302 C16:1 chain + 0.00226632 C18:0 chain + 0.00870664 C18:1 chain -> lipid chain | cytosol | - | - | -
inositol-P-ceramide B' (C26) [Golgi] SLIME rxn | inositol-P-ceramide B' (C26) [Golgi apparatus] -> 0.938317 inositol-P-ceramide backbone [Golgi apparatus] + 0.284483 C18:0 chain [cytosol] + 0.396698 C26:0 chain [cytosol] | several | - | - | -
inositol-P-ceramide C (C24) [Golgi] SLIME rxn | inositol-P-ceramide C (C24) [Golgi apparatus] -> 0.926263 inositol-P-ceramide backbone [Golgi apparatus] + 0.284483 C18:0 chain [cytosol] + 0.368644 C24:0 chain [cytosol] | several | - | - | -
inositol-P-ceramide C (C26) [Golgi] SLIME rxn | inositol-P-ceramide C (C26) [Golgi apparatus] -> 0.954317 inositol-P-ceramide backbone [Golgi apparatus] + 0.284483 C18:0 chain [cytosol] + 0.396698 C26:0 chain [cytosol] | several | - | - | -
inositol-P-ceramide A (C24) [Golgi] SLIME rxn | inositol-P-ceramide A (C24) [Golgi apparatus] -> 0.894264 inositol-P-ceramide backbone [Golgi apparatus] + 0.284483 C18:0 chain [cytosol] + 0.368644 C24:0 chain [cytosol] | several | - | - | -
inositol-P-ceramide A (C26) [Golgi] SLIME rxn | inositol-P-ceramide A (C26) [Golgi apparatus] -> 0.922318 inositol-P-ceramide backbone [Golgi apparatus] + 0.284483 C18:0 chain [cytosol] + 0.396698 C26:0 chain [cytosol] | several | - | - | -
inositol-P-ceramide B (C24) [Golgi] SLIME rxn | inositol-P-ceramide B (C24) [Golgi apparatus] -> 0.910264 inositol-P-ceramide backbone [Golgi apparatus] + 0.284483 C18:0 chain [cytosol] + 0.368644 C24:0 chain [cytosol] | several | - | - | -
inositol-P-ceramide B (C26) [Golgi] SLIME rxn | inositol-P-ceramide B (C26) [Golgi apparatus] -> 0.938317 inositol-P-ceramide backbone [Golgi apparatus] + 0.284483 C18:0 chain [cytosol] + 0.396698 C26:0 chain [cytosol] | several | - | - | -
inositol-P-ceramide D (C24) [Golgi] SLIME rxn | inositol-P-ceramide D (C24) [Golgi apparatus] -> 0.942262 inositol-P-ceramide backbone [Golgi apparatus] + 0.284483 C18:0 chain [cytosol] + 0.368644 C24:0 chain [cytosol] | several | - | - | -
inositol-P-ceramide D (C26) [Golgi] SLIME rxn | inositol-P-ceramide D (C26) [Golgi apparatus] -> 0.970316 inositol-P-ceramide backbone [Golgi apparatus] + 0.284483 C18:0 chain [cytosol] + 0.396698 C26:0 chain [cytosol] | several | - | - | -
inositol phosphomannosylinositol phosphoceramide A (C24) [Golgi] SLIME rxn | inositol phosphomannosylinositol phosphoceramide A (C24) [Golgi apparatus] -> 1.29853 inositol phosphomannosylinositol phosphoceramide backbone [Golgi apparatus] + 0.284483 C18:0 chain [cytosol] + 0.368644 C24:0 chain [cytosol] | several | - | - | -
inositol phosphomannosylinositol phosphoceramide A (C26) [Golgi] SLIME rxn | inositol phosphomannosylinositol phosphoceramide A (C26) [Golgi apparatus] -> 1.32658 inositol phosphomannosylinositol phosphoceramide backbone [Golgi apparatus] + 0.284483 C18:0 chain [cytosol] + 0.396698 C26:0 chain [cytosol] | several | - | - | -
inositol phosphomannosylinositol phosphoceramide B' (C24) [Golgi] SLIME rxn | inositol phosphomannosylinositol phosphoceramide B' (C24) [Golgi apparatus] -> 1.31453 inositol phosphomannosylinositol phosphoceramide backbone [Golgi apparatus] + 0.284483 C18:0 chain [cytosol] + 0.368644 C24:0 chain [cytosol] | several | - | - | -
inositol phosphomannosylinositol phosphoceramide B' (C26) [Golgi] SLIME rxn | inositol phosphomannosylinositol phosphoceramide B' (C26) [Golgi apparatus] -> 1.34258 inositol phosphomannosylinositol phosphoceramide backbone [Golgi apparatus] + 0.284483 C18:0 chain [cytosol] + 0.396698 C26:0 chain [cytosol] | several | - | - | -
inositol phosphomannosylinositol phosphoceramide B (C24) [Golgi] SLIME rxn | inositol phosphomannosylinositol phosphoceramide B (C24) [Golgi apparatus] -> 1.31453 inositol phosphomannosylinositol phosphoceramide backbone [Golgi apparatus] + 0.284483 C18:0 chain [cytosol] + 0.368644 C24:0 chain [cytosol] | several | - | - | -
inositol phosphomannosylinositol phosphoceramide B (C26) [Golgi] SLIME rxn | inositol phosphomannosylinositol phosphoceramide B (C26) [Golgi apparatus] -> 1.34258 inositol phosphomannosylinositol phosphoceramide backbone [Golgi apparatus] + 0.284483 C18:0 chain [cytosol] + 0.396698 C26:0 chain [cytosol] | several | - | - | -
inositol phosphomannosylinositol phosphoceramide C (C24) [Golgi] SLIME rxn | inositol phosphomannosylinositol phosphoceramide C (C24) [Golgi apparatus] -> 1.33053 inositol phosphomannosylinositol phosphoceramide backbone [Golgi apparatus] + 0.284483 C18:0 chain [cytosol] + 0.368644 C24:0 chain [cytosol] | several | - | - | -
inositol phosphomannosylinositol phosphoceramide C (C26) [Golgi] SLIME rxn | inositol phosphomannosylinositol phosphoceramide C (C26) [Golgi apparatus] -> 1.35858 inositol phosphomannosylinositol phosphoceramide backbone [Golgi apparatus] + 0.284483 C18:0 chain [cytosol] + 0.396698 C26:0 chain [cytosol] | several | - | - | -
inositol phosphomannosylinositol phosphoceramide D (C24) [Golgi] SLIME rxn | inositol phosphomannosylinositol phosphoceramide D (C24) [Golgi apparatus] -> 1.34653 inositol phosphomannosylinositol phosphoceramide backbone [Golgi apparatus] + 0.284483 C18:0 chain [cytosol] + 0.368644 C24:0 chain [cytosol] | several | - | - | -
inositol phosphomannosylinositol phosphoceramide D (C26) [Golgi] SLIME rxn | inositol phosphomannosylinositol phosphoceramide D (C26) [Golgi apparatus] -> 1.37458 inositol phosphomannosylinositol phosphoceramide backbone [Golgi apparatus] + 0.284483 C18:0 chain [cytosol] + 0.396698 C26:0 chain [cytosol] | several | - | - | -
mannosylinositol phosphorylceramide B' (C24) [Golgi] SLIME rxn | mannosylinositol phosphorylceramide B' (C24) [Golgi apparatus] -> 1.07241 mannosylinositol phosphorylceramide backbone [Golgi apparatus] + 0.284483 C18:0 chain [cytosol] + 0.368644 C24:0 chain [cytosol] | several | - | - | -
mannosylinositol phosphorylceramide B' (C26) [Golgi] SLIME rxn | mannosylinositol phosphorylceramide B' (C26) [Golgi apparatus] -> 1.10046 mannosylinositol phosphorylceramide backbone [Golgi apparatus] + 0.284483 C18:0 chain [cytosol] + 0.396698 C26:0 chain [cytosol] | several | - | - | -
mannosylinositol phosphorylceramide C (C24) [Golgi] SLIME rxn | mannosylinositol phosphorylceramide C (C24) [Golgi apparatus] -> 1.08841 mannosylinositol phosphorylceramide backbone [Golgi apparatus] + 0.284483 C18:0 chain [cytosol] + 0.368644 C24:0 chain [cytosol] | several | - | - | -
mannosylinositol phosphorylceramide C (C26) [Golgi] SLIME rxn | mannosylinositol phosphorylceramide C (C26) [Golgi apparatus] -> 1.11646 mannosylinositol phosphorylceramide backbone [Golgi apparatus] + 0.284483 C18:0 chain [cytosol] + 0.396698 C26:0 chain [cytosol] | several | - | - | -
mannosylinositol phosphorylceramide A (C24) [Golgi] SLIME rxn | mannosylinositol phosphorylceramide A (C24) [Golgi apparatus] -> 1.05641 mannosylinositol phosphorylceramide backbone [Golgi apparatus] + 0.284483 C18:0 chain [cytosol] + 0.368644 C24:0 chain [cytosol] | several | - | - | -
mannosylinositol phosphorylceramide A (C26) [Golgi] SLIME rxn | mannosylinositol phosphorylceramide A (C26) [Golgi apparatus] -> 1.08446 mannosylinositol phosphorylceramide backbone [Golgi apparatus] + 0.284483 C18:0 chain [cytosol] + 0.396698 C26:0 chain [cytosol] | several | - | - | -
mannosylinositol phosphorylceramide B (C24) [Golgi] SLIME rxn | mannosylinositol phosphorylceramide B (C24) [Golgi apparatus] -> 1.07241 mannosylinositol phosphorylceramide backbone [Golgi apparatus] + 0.284483 C18:0 chain [cytosol] + 0.368644 C24:0 chain [cytosol] | several | - | - | -
mannosylinositol phosphorylceramide B (C26) [Golgi] SLIME rxn | mannosylinositol phosphorylceramide B (C26) [Golgi apparatus] -> 1.10046 mannosylinositol phosphorylceramide backbone [Golgi apparatus] + 0.284483 C18:0 chain [cytosol] + 0.396698 C26:0 chain [cytosol] | several | - | - | -
mannosylinositol phosphorylceramide D (C24) [Golgi] SLIME rxn | mannosylinositol phosphorylceramide D (C24) [Golgi apparatus] -> 1.1044 mannosylinositol phosphorylceramide backbone [Golgi apparatus] + 0.284483 C18:0 chain [cytosol] + 0.368644 C24:0 chain [cytosol] | several | - | - | -
mannosylinositol phosphorylceramide D (C26) [Golgi] SLIME rxn | mannosylinositol phosphorylceramide D (C26) [Golgi apparatus] -> 1.13246 mannosylinositol phosphorylceramide backbone [Golgi apparatus] + 0.284483 C18:0 chain [cytosol] + 0.396698 C26:0 chain [cytosol] | several | - | - | -
1-phosphatidyl-1D-myo-inositol (1-16:0, 2-16:1) [cytoplasm] SLIME rxn | 1-phosphatidyl-1D-myo-inositol (1-16:0, 2-16:1) -> 0.809028 1-phosphatidyl-1D-myo-inositol backbone + 0.256429 C16:0 chain + 0.254413 C16:1 chain | cytosol | - | - | -
lipid backbone pseudoreaction | 0.0069103 1-phosphatidyl-1D-myo-inositol backbone + 0.0265829 ergosterol + 0.0068058 ergosterol ester backbone + 0.0014801 fatty acid backbone + 0.0059508 phosphatidyl-L-serine backbone + 0.025783 phosphatidylcholine backbone + 0.0069293 phosphatidylethanolamine backbone + 0.0068571 triglyceride backbone -> lipid backbone | cytosol | - | - | -
1-phosphatidyl-1D-myo-inositol (1-16:1, 2-16:1) [cytoplasm] SLIME rxn | 1-phosphatidyl-1D-myo-inositol (1-16:1, 2-16:1) -> 0.807012 1-phosphatidyl-1D-myo-inositol backbone + 0.508826 C16:1 chain | cytosol | - | - | -
1-phosphatidyl-1D-myo-inositol (1-18:0, 2-16:1) [cytoplasm] SLIME rxn | 1-phosphatidyl-1D-myo-inositol (1-18:0, 2-16:1) -> 0.837082 1-phosphatidyl-1D-myo-inositol backbone + 0.254413 C16:1 chain + 0.284483 C18:0 chain | cytosol | - | - | -
1-phosphatidyl-1D-myo-inositol (1-18:1, 2-16:1) [cytoplasm] SLIME rxn | 1-phosphatidyl-1D-myo-inositol (1-18:1, 2-16:1) -> 0.835066 1-phosphatidyl-1D-myo-inositol backbone + 0.254413 C16:1 chain + 0.282467 C18:1 chain | cytosol | - | - | -
1-phosphatidyl-1D-myo-inositol (1-16:0, 2-18:1) [cytoplasm] SLIME rxn | 1-phosphatidyl-1D-myo-inositol (1-16:0, 2-18:1) -> 0.837082 1-phosphatidyl-1D-myo-inositol backbone + 0.256429 C16:0 chain + 0.282467 C18:1 chain | cytosol | - | - | -
1-phosphatidyl-1D-myo-inositol (1-16:1, 2-18:1) [cytoplasm] SLIME rxn | 1-phosphatidyl-1D-myo-inositol (1-16:1, 2-18:1) -> 0.835066 1-phosphatidyl-1D-myo-inositol backbone + 0.254413 C16:1 chain + 0.282467 C18:1 chain | cytosol | - | - | -
1-phosphatidyl-1D-myo-inositol (1-18:0, 2-18:1) [cytoplasm] SLIME rxn | 1-phosphatidyl-1D-myo-inositol (1-18:0, 2-18:1) -> 0.865136 1-phosphatidyl-1D-myo-inositol backbone + 0.284483 C18:0 chain + 0.282467 C18:1 chain | cytosol | - | - | -
1-phosphatidyl-1D-myo-inositol (1-18:1, 2-18:1) [cytoplasm] SLIME rxn | 1-phosphatidyl-1D-myo-inositol (1-18:1, 2-18:1) -> 0.86312 1-phosphatidyl-1D-myo-inositol backbone + 0.564934 C18:1 chain | cytosol | - | - | -
ergosteryl palmitoleate [endoplasmic reticulum membrane] SLIME rxn | ergosteryl palmitoleate [erm] -> 0.633054 ergosterol ester backbone [erm] + 0.254413 C16:1 chain [cytosol] | several | - | - | -
ergosteryl oleate [endoplasmic reticulum membrane] SLIME rxn | ergosteryl oleate [erm] -> 0.661108 ergosterol ester backbone [erm] + 0.282467 C18:1 chain [cytosol] | several | - | - | -
palmitate [cytoplasm] SLIME rxn | palmitate -> 0.255421 fatty acid backbone + 0.256429 C16:0 chain | cytosol | - | - | -
palmitoleate [cytoplasm] SLIME rxn | palmitoleate -> 0.253405 fatty acid backbone + 0.254413 C16:1 chain | cytosol | - | - | -
stearate [cytoplasm] SLIME rxn | stearate -> 0.283475 fatty acid backbone + 0.284483 C18:0 chain | cytosol | - | - | -
oleate [cytoplasm] SLIME rxn | oleate -> 0.281459 fatty acid backbone + 0.282467 C18:1 chain | cytosol | - | - | -
phosphatidyl-L-serine (1-16:0, 2-16:1) [endoplasmic reticulum membrane] SLIME rxn | phosphatidyl-L-serine (1-16:0, 2-16:1) [erm] -> 0.733964 phosphatidyl-L-serine backbone [erm] + 0.256429 C16:0 chain [cytosol] + 0.254413 C16:1 chain [cytosol] | several | - | - | -
phosphatidyl-L-serine (1-16:1, 2-16:1) [endoplasmic reticulum membrane] SLIME rxn | phosphatidyl-L-serine (1-16:1, 2-16:1) [erm] -> 0.731948 phosphatidyl-L-serine backbone [erm] + 0.508826 C16:1 chain [cytosol] | several | - | - | -
phosphatidyl-L-serine (1-18:0, 2-16:1) [endoplasmic reticulum membrane] SLIME rxn | phosphatidyl-L-serine (1-18:0, 2-16:1) [erm] -> 0.762018 phosphatidyl-L-serine backbone [erm] + 0.254413 C16:1 chain [cytosol] + 0.284483 C18:0 chain [cytosol] | several | - | - | -
phosphatidyl-L-serine (1-18:1, 2-16:1) [endoplasmic reticulum membrane] SLIME rxn | phosphatidyl-L-serine (1-18:1, 2-16:1) [erm] -> 0.760002 phosphatidyl-L-serine backbone [erm] + 0.254413 C16:1 chain [cytosol] + 0.282467 C18:1 chain [cytosol] | several | - | - | -
phosphatidyl-L-serine (1-16:0, 2-18:1) [endoplasmic reticulum membrane] SLIME rxn | phosphatidyl-L-serine (1-16:0, 2-18:1) [erm] -> 0.762018 phosphatidyl-L-serine backbone [erm] + 0.256429 C16:0 chain [cytosol] + 0.282467 C18:1 chain [cytosol] | several | - | - | -
phosphatidyl-L-serine (1-16:1, 2-18:1) [endoplasmic reticulum membrane] SLIME rxn | phosphatidyl-L-serine (1-16:1, 2-18:1) [erm] -> 0.760002 phosphatidyl-L-serine backbone [erm] + 0.254413 C16:1 chain [cytosol] + 0.282467 C18:1 chain [cytosol] | several | - | - | -
phosphatidyl-L-serine (1-18:0, 2-18:1) [endoplasmic reticulum membrane] SLIME rxn | phosphatidyl-L-serine (1-18:0, 2-18:1) [erm] -> 0.790072 phosphatidyl-L-serine backbone [erm] + 0.284483 C18:0 chain [cytosol] + 0.282467 C18:1 chain [cytosol] | several | - | - | -
phosphatidyl-L-serine (1-18:1, 2-18:1) [endoplasmic reticulum membrane] SLIME rxn | phosphatidyl-L-serine (1-18:1, 2-18:1) [erm] -> 0.788056 phosphatidyl-L-serine backbone [erm] + 0.564934 C18:1 chain [cytosol] | several | - | - | -
phosphatidylcholine (1-16:0, 2-16:1) [endoplasmic reticulum membrane] SLIME rxn | phosphatidylcholine (1-16:0, 2-16:1) [erm] -> 0.732035 phosphatidylcholine backbone [erm] + 0.256429 C16:0 chain [cytosol] + 0.254413 C16:1 chain [cytosol] | several | - | - | -
phosphatidylcholine (1-16:1, 2-16:1) [endoplasmic reticulum membrane] SLIME rxn | phosphatidylcholine (1-16:1, 2-16:1) [erm] -> 0.730019 phosphatidylcholine backbone [erm] + 0.508826 C16:1 chain [cytosol] | several | - | - | -
phosphatidylcholine (1-18:0, 2-16:1) [endoplasmic reticulum membrane] SLIME rxn | phosphatidylcholine (1-18:0, 2-16:1) [erm] -> 0.744089 phosphatidylcholine backbone [erm] + 0.254413 C16:1 chain [cytosol] + 0.284483 C18:0 chain [cytosol] | several | - | - | -
phosphatidylcholine (1-18:1, 2-16:1) [endoplasmic reticulum membrane] SLIME rxn | phosphatidylcholine (1-18:1, 2-16:1) [erm] -> 0.742074 phosphatidylcholine backbone [erm] + 0.254413 C16:1 chain [cytosol] + 0.282467 C18:1 chain [cytosol] | several | - | - | -
phosphatidylcholine (1-16:0, 2-18:1) [endoplasmic reticulum membrane] SLIME rxn | phosphatidylcholine (1-16:0, 2-18:1) [erm] -> 0.760089 phosphatidylcholine backbone [erm] + 0.256429 C16:0 chain [cytosol] + 0.282467 C18:1 chain [cytosol] | several | - | - | -
phosphatidylcholine (1-16:1, 2-18:1) [endoplasmic reticulum membrane] SLIME rxn | phosphatidylcholine (1-16:1, 2-18:1) [erm] -> 0.758073 phosphatidylcholine backbone [erm] + 0.254413 C16:1 chain [cytosol] + 0.282467 C18:1 chain [cytosol] | several | - | - | -
phosphatidylcholine (1-18:0, 2-18:1) [endoplasmic reticulum membrane] SLIME rxn | phosphatidylcholine (1-18:0, 2-18:1) [erm] -> 0.772143 phosphatidylcholine backbone [erm] + 0.284483 C18:0 chain [cytosol] + 0.282467 C18:1 chain [cytosol] | several | - | - | -
phosphatidylcholine (1-18:1, 2-18:1) [endoplasmic reticulum membrane] SLIME rxn | phosphatidylcholine (1-18:1, 2-18:1) [erm] -> 0.770127 phosphatidylcholine backbone [erm] + 0.564934 C18:1 chain [cytosol] | several | - | - | -
phosphatidylethanolamine (1-16:0, 2-16:1) [endoplasmic reticulum membrane] SLIME rxn | phosphatidylethanolamine (1-16:0, 2-16:1) [erm] -> 0.689954 phosphatidylethanolamine backbone [erm] + 0.256429 C16:0 chain [cytosol] + 0.254413 C16:1 chain [cytosol] | several | - | - | -
phosphatidylethanolamine (1-16:1, 2-16:1) [endoplasmic reticulum membrane] SLIME rxn | phosphatidylethanolamine (1-16:1, 2-16:1) [erm] -> 0.687939 phosphatidylethanolamine backbone [erm] + 0.508826 C16:1 chain [cytosol] | several | - | - | -
phosphatidylethanolamine (1-18:0, 2-16:1) [endoplasmic reticulum membrane] SLIME rxn | phosphatidylethanolamine (1-18:0, 2-16:1) [erm] -> 0.718008 phosphatidylethanolamine backbone [erm] + 0.254413 C16:1 chain [cytosol] + 0.284483 C18:0 chain [cytosol] | several | - | - | -
phosphatidylethanolamine (1-18:1, 2-16:1) [endoplasmic reticulum membrane] SLIME rxn | phosphatidylethanolamine (1-18:1, 2-16:1) [erm] -> 0.715992 phosphatidylethanolamine backbone [erm] + 0.254413 C16:1 chain [cytosol] + 0.282467 C18:1 chain [cytosol] | several | - | - | -
phosphatidylethanolamine (1-16:0, 2-18:1) [endoplasmic reticulum membrane] SLIME rxn | phosphatidylethanolamine (1-16:0, 2-18:1) [erm] -> 0.718008 phosphatidylethanolamine backbone [erm] + 0.256429 C16:0 chain [cytosol] + 0.282467 C18:1 chain [cytosol] | several | - | - | -
phosphatidylethanolamine (1-16:1, 2-18:1) [endoplasmic reticulum membrane] SLIME rxn | phosphatidylethanolamine (1-16:1, 2-18:1) [erm] -> 0.715992 phosphatidylethanolamine backbone [erm] + 0.254413 C16:1 chain [cytosol] + 0.282467 C18:1 chain [cytosol] | several | - | - | -
phosphatidylethanolamine (1-18:0, 2-18:1) [endoplasmic reticulum membrane] SLIME rxn | phosphatidylethanolamine (1-18:0, 2-18:1) [erm] -> 0.746062 phosphatidylethanolamine backbone [erm] + 0.284483 C18:0 chain [cytosol] + 0.282467 C18:1 chain [cytosol] | several | - | - | -
phosphatidylethanolamine (1-18:1, 2-18:1) [endoplasmic reticulum membrane] SLIME rxn | phosphatidylethanolamine (1-18:1, 2-18:1) [erm] -> 0.744046 phosphatidylethanolamine backbone [erm] + 0.564934 C18:1 chain [cytosol] | several | - | - | -
triglyceride (1-16:0, 2-16:1, 3-16:0) [endoplasmic reticulum membrane] SLIME rxn | triglyceride (1-16:0, 2-16:1, 3-16:0) [erm] -> 0.80532 triglyceride backbone [erm] + 0.512858 C16:0 chain [cytosol] + 0.254413 C16:1 chain [cytosol] | several | - | - | -
triglyceride (1-16:0, 2-18:1, 3-16:0) [endoplasmic reticulum membrane] SLIME rxn | triglyceride (1-16:0, 2-18:1, 3-16:0) [erm] -> 0.833373 triglyceride backbone [erm] + 0.512858 C16:0 chain [cytosol] + 0.282467 C18:1 chain [cytosol] | several | - | - | -
triglyceride (1-16:1, 2-16:1, 3-16:0) [endoplasmic reticulum membrane] SLIME rxn | triglyceride (1-16:1, 2-16:1, 3-16:0) [erm] -> 0.803304 triglyceride backbone [erm] + 0.256429 C16:0 chain [cytosol] + 0.508826 C16:1 chain [cytosol] | several | - | - | -
triglyceride (1-16:1, 2-18:1, 3-16:0) [endoplasmic reticulum membrane] SLIME rxn | triglyceride (1-16:1, 2-18:1, 3-16:0) [erm] -> 0.831358 triglyceride backbone [erm] + 0.256429 C16:0 chain [cytosol] + 0.254413 C16:1 chain [cytosol] + 0.282467 C18:1 chain [cytosol] | several | - | - | -
triglyceride (1-18:0, 2-16:1, 3-16:0) [endoplasmic reticulum membrane] SLIME rxn | triglyceride (1-18:0, 2-16:1, 3-16:0) [erm] -> 0.833373 triglyceride backbone [erm] + 0.256429 C16:0 chain [cytosol] + 0.254413 C16:1 chain [cytosol] + 0.284483 C18:0 chain [cytosol] | several | - | - | -
triglyceride (1-18:0, 2-18:1, 3-16:0) [endoplasmic reticulum membrane] SLIME rxn | triglyceride (1-18:0, 2-18:1, 3-16:0) [erm] -> 0.861427 triglyceride backbone [erm] + 0.256429 C16:0 chain [cytosol] + 0.284483 C18:0 chain [cytosol] + 0.282467 C18:1 chain [cytosol] | several | - | - | -
triglyceride (1-18:1, 2-16:1, 3-16:0) [endoplasmic reticulum membrane] SLIME rxn | triglyceride (1-18:1, 2-16:1, 3-16:0) [erm] -> 0.831358 triglyceride backbone [erm] + 0.256429 C16:0 chain [cytosol] + 0.254413 C16:1 chain [cytosol] + 0.282467 C18:1 chain [cytosol] | several | - | - | -
triglyceride (1-18:1, 2-18:1, 3-16:0) [endoplasmic reticulum membrane] SLIME rxn | triglyceride (1-18:1, 2-18:1, 3-16:0) [erm] -> 0.859411 triglyceride backbone [erm] + 0.256429 C16:0 chain [cytosol] + 0.564934 C18:1 chain [cytosol] | several | - | - | -
triglyceride (1-16:0, 2-16:1, 3-16:1) [endoplasmic reticulum membrane] SLIME rxn | triglyceride (1-16:0, 2-16:1, 3-16:1) [erm] -> 0.803304 triglyceride backbone [erm] + 0.256429 C16:0 chain [cytosol] + 0.508826 C16:1 chain [cytosol] | several | - | - | -
triglyceride (1-16:0, 2-18:1, 3-16:1) [endoplasmic reticulum membrane] SLIME rxn | triglyceride (1-16:0, 2-18:1, 3-16:1) [erm] -> 0.831358 triglyceride backbone [erm] + 0.256429 C16:0 chain [cytosol] + 0.254413 C16:1 chain [cytosol] + 0.282467 C18:1 chain [cytosol] | several | - | - | -
triglyceride (1-16:1, 2-16:1, 3-16:1) [endoplasmic reticulum membrane] SLIME rxn | triglyceride (1-16:1, 2-16:1, 3-16:1) [erm] -> 0.801288 triglyceride backbone [erm] + 0.763239 C16:1 chain [cytosol] | several | - | - | -
triglyceride (1-16:1, 2-18:1, 3-16:1) [endoplasmic reticulum membrane] SLIME rxn | triglyceride (1-16:1, 2-18:1, 3-16:1) [erm] -> 0.829342 triglyceride backbone [erm] + 0.508826 C16:1 chain [cytosol] + 0.282467 C18:1 chain [cytosol] | several | - | - | -
triglyceride (1-18:0, 2-16:1, 3-16:1) [endoplasmic reticulum membrane] SLIME rxn | triglyceride (1-18:0, 2-16:1, 3-16:1) [erm] -> 0.831358 triglyceride backbone [erm] + 0.508826 C16:1 chain [cytosol] + 0.284483 C18:0 chain [cytosol] | several | - | - | -
triglyceride (1-18:0, 2-18:1, 3-16:1) [endoplasmic reticulum membrane] SLIME rxn | triglyceride (1-18:0, 2-18:1, 3-16:1) [erm] -> 0.859411 triglyceride backbone [erm] + 0.254413 C16:1 chain [cytosol] + 0.284483 C18:0 chain [cytosol] + 0.282467 C18:1 chain [cytosol] | several | - | - | -
triglyceride (1-18:1, 2-16:1, 3-16:1) [endoplasmic reticulum membrane] SLIME rxn | triglyceride (1-18:1, 2-16:1, 3-16:1) [erm] -> 0.829342 triglyceride backbone [erm] + 0.508826 C16:1 chain [cytosol] + 0.282467 C18:1 chain [cytosol] | several | - | - | -
triglyceride (1-18:1, 2-18:1, 3-16:1) [endoplasmic reticulum membrane] SLIME rxn | triglyceride (1-18:1, 2-18:1, 3-16:1) [erm] -> 0.857395 triglyceride backbone [erm] + 0.254413 C16:1 chain [cytosol] + 0.564934 C18:1 chain [cytosol] | several | - | - | -
triglyceride (1-16:0, 2-16:1, 3-18:0) [endoplasmic reticulum membrane] SLIME rxn | triglyceride (1-16:0, 2-16:1, 3-18:0) [erm] -> 0.833373 triglyceride backbone [erm] + 0.256429 C16:0 chain [cytosol] + 0.254413 C16:1 chain [cytosol] + 0.284483 C18:0 chain [cytosol] | several | - | - | -
triglyceride (1-16:0, 2-18:1, 3-18:0) [endoplasmic reticulum membrane] SLIME rxn | triglyceride (1-16:0, 2-18:1, 3-18:0) [erm] -> 0.861427 triglyceride backbone [erm] + 0.256429 C16:0 chain [cytosol] + 0.284483 C18:0 chain [cytosol] + 0.282467 C18:1 chain [cytosol] | several | - | - | -
triglyceride (1-16:1, 2-16:1, 3-18:0) [endoplasmic reticulum membrane] SLIME rxn | triglyceride (1-16:1, 2-16:1, 3-18:0) [erm] -> 0.831358 triglyceride backbone [erm] + 0.508826 C16:1 chain [cytosol] + 0.284483 C18:0 chain [cytosol] | several | - | - | -
triglyceride (1-16:1, 2-18:1, 3-18:0) [endoplasmic reticulum membrane] SLIME rxn | triglyceride (1-16:1, 2-18:1, 3-18:0) [erm] -> 0.859411 triglyceride backbone [erm] + 0.254413 C16:1 chain [cytosol] + 0.284483 C18:0 chain [cytosol] + 0.282467 C18:1 chain [cytosol] | several | - | - | -
triglyceride (1-18:0, 2-16:1, 3-18:0) [endoplasmic reticulum membrane] SLIME rxn | triglyceride (1-18:0, 2-16:1, 3-18:0) [erm] -> 0.861427 triglyceride backbone [erm] + 0.254413 C16:1 chain [cytosol] + 0.568965 C18:0 chain [cytosol] | several | - | - | -
triglyceride (1-18:0, 2-18:1, 3-18:0) [endoplasmic reticulum membrane] SLIME rxn | triglyceride (1-18:0, 2-18:1, 3-18:0) [erm] -> 0.889481 triglyceride backbone [erm] + 0.568965 C18:0 chain [cytosol] + 0.282467 C18:1 chain [cytosol] | several | - | - | -
triglyceride (1-18:1, 2-16:1, 3-18:0) [endoplasmic reticulum membrane] SLIME rxn | triglyceride (1-18:1, 2-16:1, 3-18:0) [erm] -> 0.859411 triglyceride backbone [erm] + 0.254413 C16:1 chain [cytosol] + 0.284483 C18:0 chain [cytosol] + 0.282467 C18:1 chain [cytosol] | several | - | - | -
triglyceride (1-18:1, 2-18:1, 3-18:0) [endoplasmic reticulum membrane] SLIME rxn | triglyceride (1-18:1, 2-18:1, 3-18:0) [erm] -> 0.887465 triglyceride backbone [erm] + 0.284483 C18:0 chain [cytosol] + 0.564934 C18:1 chain [cytosol] | several | - | - | -
triglyceride (1-16:0, 2-16:1, 3-18:1) [endoplasmic reticulum membrane] SLIME rxn | triglyceride (1-16:0, 2-16:1, 3-18:1) [erm] -> 0.831358 triglyceride backbone [erm] + 0.256429 C16:0 chain [cytosol] + 0.254413 C16:1 chain [cytosol] + 0.282467 C18:1 chain [cytosol] | several | - | - | -
triglyceride (1-16:0, 2-18:1, 3-18:1) [endoplasmic reticulum membrane] SLIME rxn | triglyceride (1-16:0, 2-18:1, 3-18:1) [erm] -> 0.859411 triglyceride backbone [erm] + 0.256429 C16:0 chain [cytosol] + 0.564934 C18:1 chain [cytosol] | several | - | - | -
triglyceride (1-16:1, 2-16:1, 3-18:1) [endoplasmic reticulum membrane] SLIME rxn | triglyceride (1-16:1, 2-16:1, 3-18:1) [erm] -> 0.829342 triglyceride backbone [erm] + 0.508826 C16:1 chain [cytosol] + 0.282467 C18:1 chain [cytosol] | several | - | - | -